AGORA2 Escherichia coli KTE234: Citric acid cycle
Organism: Escherichia coli KTE234
25 reactions and 36 genes.

- Citrate ⇌ cis-Aconitate + H2O in the cytosol. aconitase (half-reaction A, Citrate hydro-lyase) (EC 4.2.1.3), encoded by A193_RS19105 or (A193_RS13565 and A193_RS13565).
- cis-Aconitate + H2O ⇌ Isocitrate in the cytosol. aconitase (half-reaction B, Isocitrate hydro-lyase) (EC 4.2.1.3), encoded by A193_RS19105 or (A193_RS13565 and A193_RS13565).
- Isocitrate + NAD+ → 2-Oxoglutarate + CO2 + NADH in the cytosol. isocitrate dehydrogenase NAD irreversible, no gene assigned.
- 2-Oxoglutarate + H+ + Thiamine diphosphate → 3-Carboxy-1-hydroxypropyl-ThPP + CO2 in the cytosol. 2-oxoglutarate dehydrogenase (EC 1.2.4.2), encoded by 1181778.3.1354_11.peg or 1181778.3.1355_12.peg or 1181778.3.784_13.peg.
- 3-Carboxy-1-hydroxypropyl-ThPP + lipoamide ⇌ S-Succinyldihydrolipoamide + Thiamine diphosphate in the cytosol. 3-Carboxy-1-hydroxypropyl-ThPP:lipoamide (EC 1.2.4.2), encoded by 1181778.3.1354_11.peg or 1181778.3.1355_12.peg or 1181778.3.784_13.peg.
- Isocitrate + NADP+ → 2-Oxoglutarate + CO2 + NADPH in the cytosol. Isocitrate Dehydrogenase (NADP) (EC 1.1.1.42), encoded by 1181778.3.1845_7.peg.
- Isocitrate → glyoxylate + Succinate in the cytosol. Isocitrate lyase (EC 4.1.3.1), encoded by 1181778.3.252_41.peg.
- FAD + Succinate → FADH2 + Fumarate in the cytosol. succinate dehydrogenase, no gene assigned.
- Fumarate + Menaquinol 8 → Menaquinone 8 + Succinate in the cytosol. fumarate reductase (EC 1.3.99.1), encoded by 1181778.3.449_26.peg or 1181778.3.450_24.peg.
- L-malate + Menaquinone 8 → Menaquinol 8 + Oxaloacetate in the cytosol. Malate dehydrogenase (menaquinone 8 as acceptor) (EC 1.1.5.4), encoded by 1181778.3.2985_40.peg.
- L-malate + NAD+ ⇌ H+ + NADH + Oxaloacetate in the cytosol. Malate Dehydrogenase (EC 1.1.1.299, 1.1.1.37), encoded by 1181778.3.4096_38.peg.
- ITP(3-) + Oxaloacetate → CO2 + IDP(3-) + Phosphoenolpyruvate in the cytosol. ITP oxaloacetate carboxy lyase adding ITP phosphoenolpyruvate forming, irreversible, encoded by WP_000050109.1 or A193_RS01355.
- Citrate + CoA + H+ ⇌ Acetyl-CoA + H2O + Oxaloacetate in the cytosol. Oxaloacetate synthase, reversible (EC 2.3.3.1, 2.3.3.3, 4.1.3.7), encoded by 1181778.3.1347.peg.
- ATP + Oxaloacetate → ADP + CO2 + Phosphoenolpyruvate in the cytosol. phosphoenolpyruvate carboxykinase (EC 4.1.1.49), encoded by A193_RS02695.
- Menaquinone 8 + Succinate → Fumarate + Menaquinol 8 in the cytosol. succinate dehydrogenase (irreversible) (menaquinone8), encoded by 1181778.3.1349_29.peg or 1181778.3.1350_33.peg.
- 2-Demethylmenaquinol 8 + Fumarate → 2-Demethylmenaquinone 8 + Succinate in the cytosol. fumarate reductase (EC 1.3.99.1), encoded by 1181778.3.449_26.peg or 1181778.3.450_24.peg.
- Ubiquinone-8 + Succinate → Fumarate + Ubiquinol-8 in the cytosol. succinate dehydrogenase (irreversible) (EC 1.3.5.2), encoded by 1181778.3.1349_29.peg or 1181778.3.1350_33.peg.
- Fumarate + Ubiquinol-8 → Ubiquinone-8 + Succinate in the cytosol. fumarate reductase (EC 1.3.99.1), no gene assigned.
- ATP + CoA + Succinate ⇌ ADP + phosphate + Succinyl-CoA in the cytosol. succinyl-CoA synthetase (ADP-forming) (EC 6.2.1.5), encoded by 1181778.3.1356_21.peg or 1181778.3.1357_20.peg.
- dihydrolipoamide + Succinyl-CoA → S-Succinyldihydrolipoamide + CoA in the cytosol. succinyl-CoA:enzyme N6-(dihydrolipoyl)lysine S-succinyltransferase, irreversible, encoded by 1181778.3.1354_11.peg or 1181778.3.1355_12.peg or 1181778.3.784_13.peg.
- Fumarate + H2O ⇌ L-malate in the cytosol. Fumarase (EC 4.2.1.2), encoded by 1181778.3.2337_36.peg or 1181778.3.2338_34.peg or 1181778.3.371_34.peg or 1181778.3.434_36.peg.
- FAD + L-malate → FADH2 + Oxaloacetate in the cytosol. (S)-Malate:FAD oxidoreductase, irreversible, encoded by WP_000758073.1 or A193_RS08925.
- L-malate + Ubiquinone-8 → Oxaloacetate + Ubiquinol-8 in the cytosol. Malate dehydrogenase (ubiquinone 8 as acceptor) (EC 1.1.5.4), encoded by 1181778.3.2985_40.peg.
- Citrate → Acetate + Oxaloacetate in the cytosol. Citrate Lyase (EC 4.1.3.6), encoded by A193_RS17025 or A193_RS17030 or A193_RS17020.
- FADH2 + Ubiquinone-8 ⇌ FAD + Ubiquinol-8 in the cytosol. succinate dehyrdogenase (EC 1.3.99.1), encoded by ((A193_RS16535 or A193_RS20695) and (A193_RS20415 or A193_RS16540 or WP_000775552.1 or A193_RS20690)) or A193_RS16550 or A193_RS16545.

Genes: 1181778.3.1354_11.peg, 1181778.3.1355_12.peg, 1181778.3.784_13.peg, A193_RS19105, A193_RS13565, A193_RS17025, A193_RS17030, A193_RS17020, 1181778.3.449_26.peg, 1181778.3.450_24.peg, 1181778.3.2337_36.peg, 1181778.3.2338_34.peg, 1181778.3.371_34.peg, 1181778.3.434_36.peg, 1181778.3.1845_7.peg, 1181778.3.252_41.peg, WP_000758073.1, A193_RS08925, 1181778.3.4096_38.peg, 1181778.3.2985_40.peg, WP_000050109.1, A193_RS01355, 1181778.3.1347.peg, A193_RS02695, A193_RS16535, A193_RS20695, A193_RS20415, A193_RS16540, WP_000775552.1, A193_RS20690, A193_RS16550, A193_RS16545, 1181778.3.1349_29.peg, 1181778.3.1350_33.peg, 1181778.3.1356_21.peg, 1181778.3.1357_20.peg